# De Novo Triacylglycerol Biosynthesis TG(18:1(9Z)/20:3(8Z,11Z,14Z)/20:4(5Z,8Z,11Z,14Z)) (SMP0086175, PW087194)

Organism: Caenorhabditis elegans
Category: Metabolic

## Summary
A triglyceride (TG, triacylglycerol, TAG, or triacylglyceride) is an ester derived from glycerol and three fatty acids. Triglycerides are the main constituents of body fat in humans and other animals, as well as vegetable fat (Wikipedia). De novo biosynthesis of triglycerides is also known as the phosphatidic acid pathway. All membrane-localized enzymes are coloured dark green in the image. First, dihydroxyacetone phosphate (or glycerone phosphate) from glycolysis is used by the cytoplasmic enzyme glycerol-3-phosphate dehydrogenase [NAD(+)] to synthesize sn-glycerol 3-phosphate. Second, the mitochondrial outer membrane enzyme glycerol-3-phosphate acyltransferase esterifies an acyl-group to the sn-1 position of sn-glycerol 3-phosphate to form 1-acyl-sn-glycerol 3-phosphate (lysophosphatidic acid or LPA). The next three steps are localized to the endoplasmic reticulum membrane. The enzyme 1-acyl-sn-glycerol-3-phosphate acyltransferase converts LPA into phosphatidic acid (1,2-diacyl-sn-glycerol 3-phosphate) by esterifying an acyl-group to the sn-2 position of the glycerol backbone. Next, phosphatidate phosphatase catalyzes the conversion of phosphatidic acid into diacylglycerol. Last, the enzyme diacylglycerol O-acyltransferase synthesizes triacylglycerol from diacylglycerol and a fatty acyl-CoA.

## Reactions and transport
1. NADH + Dihydroxyacetone phosphate + Hydrogen Ion => NAD + Glycerol 3-phosphate; catalysed by Glycerol-3-phosphate dehydrogenase [NAD(+)], cytoplasmic (gpdh-2)
2. Oleoyl-CoA + Glycerol 3-phosphate => Coenzyme A + LPA(18:1(9Z)/0:0); catalysed by Probable glycerol-3-phosphate acyltransferase, mitochondrial (acl-6)
3. Transport: LPA(18:1(9Z)/0:0) [Mitochondrial Outer Membrane] => LPA(18:1(9Z)/0:0) [Endoplasmic Reticulum Membrane]
4. LPA(18:1(9Z)/0:0) + Dihomo-gamma-Linolenoyl-CoA => Coenzyme A + PA(18:1(9Z)/20:3(8Z,11Z,14Z)); catalysed by Putative 1-acyl-sn-glycerol-3-phosphate acyltransferase acl-1 (acl-1)
5. Water + PA(18:1(9Z)/20:3(8Z,11Z,14Z)) => DG(18:1(9Z)/20:3(8Z,11Z,14Z)/0:0) + Phosphate; catalysed by LiPIN (Mammalian lipodystrophy associated) homolog (lpin-1)
6. DG(18:1(9Z)/20:3(8Z,11Z,14Z)/0:0) + Arachidonyl-CoA => TG(18:1(9Z)/20:3(8Z,11Z,14Z)/20:4(5Z,8Z,11Z,14Z)) + Coenzyme A; catalysed by O-acyltransferase (mboa-2)

## Linked pathways
Glycolysis via Dihydroxyacetone phosphate

## Proteins
Probable glycerol-3-phosphate dehydrogenase 2 (gpdh-2, P34517); O-acyltransferase (mboa-2, Q9NCE1); LiPIN (Mammalian lipodystrophy associated) homolog (lpin-1, Q9XXT5); Putative 1-acyl-sn-glycerol-3-phosphate acyltransferase acl-1 (acl-1, Q93841); Probable glycerol-3-phosphate acyltransferase, mitochondrial (acl-6, Q22949)

## Metabolites
Arachidonyl-CoA; Coenzyme A; DG(18:1(9Z)/20:3(8Z,11Z,14Z)/0:0); Dihomo-gamma-Linolenoyl-CoA; Dihydroxyacetone phosphate; Glycerol 3-phosphate; Hydrogen Ion; LPA(18:1(9Z)/0:0); NAD; NADH; Oleoyl-CoA; PA(18:1(9Z)/20:3(8Z,11Z,14Z)); Phosphate; TG(18:1(9Z)/20:3(8Z,11Z,14Z)/20:4(5Z,8Z,11Z,14Z)); Water